iJP815 (opencobra/cobratoolbox): Reactions with no subsystem (part 4 of 4)
Organism: an organism or community that the file does not name
881 reactions and 818 genes.

649. Pyridoxine:oxygen oxidoreductase (deaminating) (RR00942)
   Oxygen + Pyridoxine ⇌ Pyridoxal + H2O2
   Genes: PP1129

650. Pyridoxamine:oxygen oxidoreductase (deaminating) (RR00941)
   Pyridoxamine + H2O + Oxygen ⇌ Pyridoxal + NH4+ + H2O2
   Genes: PP1129

651. ATP:pyridoxal 5'-phosphotransferase (IR03497)
   Pyridoxal + ATP → ADP + Pyridoxal phosphate + H+
   Genes: PP5357

652. Pyridoxine 5-phosphate:oxygen oxidoreductase (deaminating) (RR00142)
   Oxygen + Pyridoxine phosphate ⇌ Pyridoxal phosphate + H2O2
   Genes: PP1129

653. NH3t (RR08678)
   NH4+[e] ⇌ NH4+
   Genes: PP5233

654. ethanol transport in/out via diffusion (RR10070)
   Ethanol[e] ⇌ Ethanol

655. L-Homoserine:NAD+ oxidoreductase (RR00987)
   L-Homoserine + NAD+ ⇌ L-Aspartate 4-semialdehyde + H+ + NADH
   Genes: (PP1470) or (PP0664)

656. 5-Methylcytosine aminohydrolase (RR00853)
   H2O + 5-Methylcytosine + H+ ⇌ NH4+ + Thymine
   Genes: (PP1100) or (PP3189)

657. (S)-Hydroxyoctanoyl-CoA hydro-lyase (RR04092)
   (S)-Hydroxyoctanoyl-CoA ⇌ H2O + trans-Oct-2-enoyl-CoA
   Genes: (PP2136) or (PP3283) or (PP3491) or (PP2217) or (PP4066) or (PP1412) or (PP1845) or (PP4030)

658. ATP:nucleoside-diphosphate phosphatransferase (RR00420)
   ATP + IDP ⇌ ADP + ITP
   Genes: PP0849

659. NADPH:NAD+ oxidoreductase (B-specific) (RR00079)
   NADPH + NAD+ ⇌ NADP+ + NADH
   Genes: (PP0155) or (PP2151)

660. 3,4-Dihydroxyphenylethyleneglycol:NAD+ oxidoreductase (RR04152)
   3,4-Dihydroxyphenylethyleneglycol + NAD+ ⇌ 3,4-Dihydroxymandelaldehyde + H+ + NADH
   Genes: (PP1616) or (PP3839)

661. ATP:nucleoside-diphosphate phosphatransferase (RR00170)
   GDP + ATP ⇌ ADP + GTP
   Genes: PP0849

662. ATP:nicotinamide-nucleotide adenylyltransferase (RR00099)
   Nicotinamide D-ribonucleotide + H+ + ATP ⇌ Pyrophosphate + NAD+
   Genes: PP4810

663. Dihydrolipoamide:NAD+ oxidoreductase (RR00931)
   Dihydrolipoamide + NAD+ ⇌ Lipoamide + H+ + NADH
   Genes: (PP4187) or (PP5366) or (PP4404)

664. 3-Methyl-2-oxopentanoate:lipoamide oxidoreductase(decarboxylatingand acceptor-2-methylpropanoylating) (IR02358)
   3-Methyl-2-oxopentanoate + Lipoamide → CO2 + S-(2-Methylbutanoyl)-dihydrolipoamide
   Genes: PP4404 and PP4401 and PP4402 and PP4403

665. O2t (RR08670)
   Oxygen[e] ⇌ Oxygen

666. HCO3 equilibration reaction (RR08916)
   H2O + CO2 ⇌ HCO3 + H+

667. ATP:sulfate adenylyltransferase (RR04161)
   Selenate + H+ + ATP ⇌ Pyrophosphate + Adenylylselenate
   Genes: PP1304 and PP1303

668. H2O transport via diffusion (RR08674)
   H2O[e] ⇌ H2O

669. Isocitrate:NADP+ oxidoreductase (decarboxylating) (RR01070)
   Isocitrate + NADP+ + 2 H+ ⇌ Oxalosuccinate + NADPH
   Genes: PP4012 and PP4011

670. Cobalt-precorrin 8 >=< Cobyrinate (RR03164)
   Cobalt-precorrin 8 ⇌ Cobyrinate
   Genes: PP4828

671. beta-Aminopropion aldehyde:NAD+ oxidoreductase (IR00559)
   H2O + beta-Aminopropion aldehyde + NAD+ → beta-Alanine + H+ + NADH
   Genes: (PP5278) or (PP2589) or (PP2680) or (PP5258) or (PP3463) or (PP0545) or (PP2694)

672. Quinate:NAD+ 5-oxidoreductase (IR01049)
   Quinate + NAD+ → 3-Dehydroquinate + H+ + NADH

673. Butanoyl-CoA:oxygen 2-oxidoreductase (IR00737)
   Butanoyl-CoA + FAD → Crotonoyl-CoA + FADH2
   Genes: (PP2437) or (PP2793) or (PP4948)

674. N-Carbamoyl-beta-alanine amidohydrolase (IR00560)
   H2O + 3-Ureidopropionate + 2 H+ → CO2 + NH4+ + beta-Alanine
   Genes: (PP0614) or (PP4034)

675. Carbonic acid hydro-lyase (R) (IR04473)
   H2O + CO2 → Carbonic acid
   Genes: PP0100

676. N4-Acetylaminobutanal:NAD+ oxidoreductase (IR04171)
   H2O + N4-Acetylaminobutanal + NAD+ → H+ + 4-Acetamidobutanoate + NADH
   Genes: (PP5278) or (PP2589) or (PP2680) or (PP5258) or (PP3463) or (PP0545) or (PP2694)

677. Chitobiose + H2O >=< 2 N-Acetyl-D-glucosamine (IR00015)
   Chitobiose + H2O → 2 N-Acetyl-D-glucosamine
   Genes: PP2145

678. Tetradecanoyl-CoA:(acceptor) 2,3-oxidoreductase (IR02236)
   FAD + Tetradecanoyl-CoA → FADH2 + trans-Tetradec-2-enoyl-CoA
   Genes: (PP2437) or (PP2793) or (PP1893)

679. ornithine transport via ABC system (IR08752)
   L-Ornithine[e] + H2O + ATP → L-Ornithine + ADP + Orthophosphate + H+
   Genes: PP4486 and PP4485 and PP4484 and PP4483

680. atp consumption proxy (IR08984)
   H2O + ATP → ADP + Orthophosphate + H+

681. (3R)-beta-Leucine:NAD+ oxidoreductase(deaminating) (IR02216)
   H2O + (3R)-beta-Leucine + NAD+ → NH4+ + 3-Oxo-4-methylpentanoate + NADH
   Genes: PP4617

682. sn-Glycero-3-phosphocholine glycerophosphohydrolase (IR00662)
   H2O + sn-Glycero-3-phosphocholine → Choline + sn-Glycerol 3-phosphate + H+
   Genes: PP2152

683. 4-Hydroxybenzoate,NADH:oxygen oxidoreductase (3-hydroxylating) (IR03632)
   Oxygen + NADPH + H+ + 4-Hydroxybenzoate → 3,4-Dihydroxybenzoate + H2O + NADP+
   Genes: PP3537

684. ATP:shikimate 3-phosphotransferase (IR01357)
   Shikimate + ATP → ADP + Shikimate 3-phosphate + H+
   Genes: PP5079

685. L-Histidinol-phosphate phosphohydrolase (IR03879)
   H2O + L-Histidinol phosphate → L-Histidinol + Orthophosphate

686. L-Histidinol:NAD+ oxidoreductase (IR03610)
   H2O + L-Histidinol + 2 NAD+ → 3 H+ + L-Histidine + 2 NADH
   Genes: PP0966

687. L-Histidine carboxy-lyase (IR03617)
   L-Histidine → CO2 + 1H-Imidazole-4-ethanamine
   Genes: PP2552

688. L-Histidine ammonia-lyase (IR03618)
   L-Histidine → Urocanate + NH4+
   Genes: PP5032

689. 4,5-Dihydro-4-oxo-5-imidazolepropanoate hydro-lyase (R) (IR06045)
   Urocanate + H2O → 4-Imidazolone-5-propanoate
   Genes: PP5033

690. 4-Imidazolone-5-propanoate amidohydrolase (IR01277)
   H2O + 4-Imidazolone-5-propanoate → N-Formimino-L-glutamate
   Genes: PP5030

691. N-Formimino-L-glutamate iminohydrolase (IR01275)
   H2O + N-Formimino-L-glutamate → N-Formyl-L-glutamate + NH4+
   Genes: PP5036

692. N-Formyl-L-glutamate amidohydrolase (IR00279)
   N-Formyl-L-glutamate + H2O → L-Glutamate + Formate
   Genes: PP5029

693. Decanoyl-CoA:(acceptor) 2,3-oxidoreductase (IR04100)
   FAD + Decanoyl-CoA → FADH2 + trans-Dec-2-enoyl-CoA
   Genes: (PP2437) or (PP2793) or (PP1893)

694. ATP:pyridoxal 5'-phosphotransferase (IR01425)
   Pyridoxamine + ATP → ADP + H+ + Pyridoxamine phosphate
   Genes: PP5357

695. Pyridoxamine-5'-phosphate:oxygen oxidoreductase (deaminating) (IR00141)
   H2O + Oxygen + Pyridoxamine phosphate → Pyridoxal phosphate + NH4+ + H2O2
   Genes: PP1129

696. ATP:cob(I)alamin Co-beta-adenosyltransferase (IR03667)
   Cob(I)alamin + H2O + ATP → Pyrophosphate + Cobamide coenzyme + Orthophosphate
   Genes: PP1672

697. CBMK (IR04375)
   CO2 + NH4+ + ATP → ADP + Carbamoyl phosphate + 2 H+
   Genes: PP0999

698. Phenylacetate:CoA ligase (IR01460)
   Phenylacetic acid + ATP + CoA → Pyrophosphate + Phenylacetyl-CoA + AMP
   Genes: PP3279

699. Isocitrate glyoxylate-lyase (IR00244)
   Isocitrate → Glyoxylate + Succinate
   Genes: (PP4116) or (PP1024)

700. ATP:L-methione S-adenosyltransferase (IR04107)
   Selenomethionine + H2O + H+ + ATP → Se-Adenosylselenomethionine + Pyrophosphate + Orthophosphate
   Genes: PP4967

701. ILEabc (IR08767)
   L-Isoleucine[e] + H2O + ATP → ADP + Orthophosphate + L-Isoleucine + H+
   Genes: (PP1141 and PP1140 and PP1139 and PP1138 and PP1137) or (PP2749 and PP2753 and PP2750 and PP2748) or (PP4866 and PP4863 and PP4867 and PP4865 and PP4864) or (PP0619 and PP0617 and PP0616 and PP0618 and PP0615) or (PP2769 and PP2767 and PP2768)

702. Mg-protoporphyrin IX magnesium-lyase (IR03964)
   H2O + ATP + Protoporphyrin + Magnesium → ADP + Magnesium protoporphyrin + Orthophosphate + H+
   Genes: PP3505 and PP3506

703. L-methionine transport via ABC system (IR08789)
   L-Methionine[e] + H2O + ATP → L-Methionine + ADP + Orthophosphate + H+

704. ATP pyrophosphate-lyase (cyclizing) (IR00064)
   ATP → 3',5'-Cyclic AMP + Pyrophosphate
   Genes: PP5222

705. 3alpha,7alpha,26-Trihydroxy-5beta-cholestane + NAD+ >=<3alpha,7alpha-Dihydroxy-5beta-cholestan-26-al + NADH (IR02552)
   3alpha,7alpha,26-Trihydroxy-5beta-cholestane + NAD+ → 3alpha,7alpha-Dihydroxy-5beta-cholestan-26-al + H+ + NADH
   Genes: (PP1616) or (PP3839)

706. 3alpha,7alpha-Dihydroxy-5beta-cholestan-26-al:NAD+ oxidoreductase (IR04028)
   H2O + 3alpha,7alpha-Dihydroxy-5beta-cholestan-26-al + NAD+ → H+ + 3alpha,7alpha-Dihydroxy-5beta-cholestanate + NADH
   Genes: (PP5278) or (PP2589) or (PP2680) or (PP5258) or (PP3463) or (PP0545) or (PP2694)

707. 5-Hydroxykynurenamine decarboxy-lyase (R) (IR06958)
   5-Hydroxykynurenine → CO2 + 5-Hydroxykynurenamine
   Genes: PP2552

708. Pyrophosphate phosphohydrolase (IR00001)
   Pyrophosphate + H2O → 2 Orthophosphate + H+
   Genes: PP0538

709. L-Glutamate 5-semialdehyde:NAD+ oxidoreductase (IR00116)
   H2O + L-Glutamate 5-semialdehyde + NAD+ → L-Glutamate + 2 H+ + NADH
   Genes: PP4947

710. Gallate:oxygen 3,4-oxidoreductase (decyclizing) (IR02047)
   Gallate + Oxygen → H2O + 2-Pyrone-4,6-dicarboxylate
   Genes: PP4656 and PP4655

711. D-Glutamine amidohydrolase (IR03724)
   H2O + D-Glutamine → NH4+ + D-Glutamate
   Genes: PP2453

712. 2-Phosphoglycolate phosphohydrolase (IR00824)
   2-Phosphoglycolate + H2O → Glycolate + Orthophosphate
   Genes: (PP0094) or (PP0416) or (PP1764) or (PP1907)

713. CYTBO3 (IR08596)
   2 Ubiquinol-8 + Oxygen + 5 H+ → 5 H+[e] + 2 H2O + 2 Ubiquinone-8
   Genes: (PP1319 and PP1317 and PP1318) or (PP0104 and PP0103 and PP0110 and PP0105 and PP0109 and PP0106) or (PP0814 and PP0813 and PP0812 and PP0815 and PP0816) or (PP4252 and PP4255 and PP4256 and PP4257 and PP4251 and PP4250 and PP4253 and PP4258) or (PP4650 and PP4651)

714. Estrone 3-sulfate sulfohydrolase (IR02232)
   H2O + Estrone 3-sulfate → Estrone + Sulfate + 2 H+
   Genes: PP3352

715. ATP:sulfate adenylyltransferase (IR00283)
   Sulfate + H+ + ATP → Pyrophosphate + Adenylylsulfate
   Genes: PP1304 and PP1303

716. ATP:adenylylsulfate 3'-phosphotransferase (IR00265)
   ATP + Adenylylsulfate → ADP + 3'-Phosphoadenylyl sulfate + H+
   Genes: PP1304

717. 3-O-Methylgallate:oxygen 4,5-oxidoreductase (decyclizing) (IR02386)
   Oxygen + 3-O-Methylgallate → Methanol + 2-Pyrone-4,6-dicarboxylate
   Genes: PP2518

718. Salicylate,NADH:oxygen oxidoreductase (1-hydroxylating,decarboxylating) (IR00496)
   Oxygen + Salicylate + H+ + NADH → H2O + CO2 + Catechol + NAD+
   Genes: PP3944

719. GTP cyclohydrolase I (IR08913)
   H2O + GTP → 2-Amino-4-hydroxy-6-(erythro-1,2,3-trihydroxypropyl)dihydropteridine triphosphate + Formate

720. 2-Amino-4-hydroxy-6-(erythro-1,2,3-trihydroxypropyl)dihydropteridine triphosphate lyase (IR02389)
   2-Amino-4-hydroxy-6-(erythro-1,2,3-trihydroxypropyl)dihydropteridine triphosphate → 6-Pyruvoyltetrahydropterin + Inorganic triphosphate + H+
   Genes: PP2341

721. 2-Amino-4-hydroxy-6-(erythro-1,2,3-trihydroxypropyl)dihydropteridine triphosphate + H2O >=<Dihydroneopterin phosphate + Pyrophosphate (IR04050)
   2-Amino-4-hydroxy-6-(erythro-1,2,3-trihydroxypropyl)dihydropteridine triphosphate + H2O → Pyrophosphate + Dihydroneopterin phosphate + H+

722. Dihydroneopterin phosphate +H2O -< 2-Amino-4-hydroxy-6-(D-erythro-1,2,3-trihydroxypropyl)-7,8-dihydropteridine + Orthophosphate (IR08425)
   H2O + Dihydroneopterin phosphate → Orthophosphate + 2-Amino-4-hydroxy-6-(D-erythro-1,2,3-trihydroxypropyl)-7,8-dihydropteridine

723. 2-Amino-4-hydroxy-6-(D-erythro-1,2,3-trihydroxypropyl)-7,8-dihydropteridine glycolaldehyde-lyase (IR02020)
   2-Amino-4-hydroxy-6-(D-erythro-1,2,3-trihydroxypropyl)-7,8-dihydropteridine → Glycolaldehyde + 2-Amino-4-hydroxy-6-hydroxymethyl-7,8-dihydropteridine + H+
   Genes: PP0392

724. ATP:2-amino-4-hydroxy-6-hydroxymethyl-7,8-dihydropteridine6'-pyrophosphotransferase (IR02019)
   2-Amino-4-hydroxy-6-hydroxymethyl-7,8-dihydropteridine + ATP → 2-Amino-7,8-dihydro-4-hydroxy-6-(diphosphooxymethyl)pteridine + AMP + H+
   Genes: PP4698

725. Ureidoglycolate amidohydrolase (decarboxylating) (IR00235)
   H2O + (-)-Ureidoglycolate + 2 H+ → Glyoxylate + CO2 + 2 NH4+
   Genes: PP4288

726. Sedoheptulose 7-phosphate >=< D-Glycero-D-manno-heptose 7-phosphate (IR03031)
   Sedoheptulose 7-phosphate → D-Glycero-D-manno-heptose 7-phosphate
   Genes: PP1323

727. ATP + D-Glycero-D-manno-heptose 7-phosphate >=< ADP +D-Glycero-D-manno-heptose 1,7-bisphosphate (IR03032)
   D-Glycero-D-manno-heptose 7-phosphate + ATP → ADP + H+ + D-Glycero-D-manno-heptose 1,7-bisphosphate
   Genes: PP4934

728. D-Glycero-D-manno-heptose 1,7-bisphosphate + H2O >=<D-Glycero-D-manno-heptose 1-phosphate + Orthophosphate (IR03033)
   H2O + D-Glycero-D-manno-heptose 1,7-bisphosphate → D-Glycero-D-manno-heptose 1-phosphate + Orthophosphate

729. ATP + D-Glycero-D-manno-heptose 1-phosphate >=< Pyrophosphate +ADP-D-glycero-D-manno-heptose (IR03030)
   D-Glycero-D-manno-heptose 1-phosphate + H+ + ATP → Pyrophosphate + ADP-D-glycero-D-manno-heptose
   Genes: PP4934

730. ADP-D-glycero-D-manno-heptose 6-epimerase (IR02664)
   ADP-D-glycero-D-manno-heptose → ADP-L-glycero-D-manno-heptose

731. Cobamide coenzyme + GMP >=< Adenosine-GDP-cobinamide +alpha-Ribazole (R) (IR07064)
   Adenosine-GDP-cobinamide + alpha-Ribazole → Cobamide coenzyme + H+ + GMP
   Genes: PP1681

732. ATP:carbamate phosphotransferase (IR03646)
   Carbamate + ATP → ADP + Carbamoyl phosphate + H+
   Genes: PP0999

733. myo-Inositol 1-phosphate phosphahydrolase (IR00746)
   H2O + 1L-myo-Inositol 1-phosphate → myo-Inositol + Orthophosphate
   Genes: PP0838

734. ASPabc (IR08746)
   L-Aspartate[e] + H2O + ATP → ADP + Orthophosphate + L-Aspartate + H+
   Genes: PP1070 and PP1069 and PP1071 and PP1068

735. 4-Hydroxyphenylacetate:CoA ligase (AMP-forming) (IR01556)
   4-Hydroxyphenylacetate + 3 H+ + ATP + CoA → Pyrophosphate + 4-Hydroxyphenylacetyl-CoA + AMP
   Genes: PP3279

736. Propanoyl-CoA + Orthophosphate >=< Propanoyl phosphate + CoA (R) (IR04953)
   Propanoyl phosphate + CoA → Propanoyl-CoA + Orthophosphate
   Genes: PP0774

737. L-lysine transport via ABC system (IR08755)
   L-Lysine[e] + H2O + ATP → ADP + L-Lysine + Orthophosphate + H+
   Genes: PP4486 and PP4485 and PP4484 and PP4483

738. L-Lysine racemase (RR00228)
   L-Lysine ⇌ D-Lysine

739. L-Lysine:oxygen 2-oxidoreductase (decarboxylating) (IR03569)
   L-Lysine + Oxygen → H2O + 5-Aminopentanamide + CO2 + H+
   Genes: PP0383

740. 5-Aminopentanamide amidohydrolase (IR01265)
   H2O + 5-Aminopentanamide + H+ → NH4+ + 5-Aminopentanoate
   Genes: PP0382

741. N-Methylimidazolidine-2,4-dione amidohydrolase (ATP-hydrolysing) (IR01809)
   2 H2O + N-Methylhydantoin + ATP → ADP + N-Carbamoylsarcosine + Orthophosphate + H+
   Genes: PP3514 and PP3515

742. L-histidine transport via ABC system (IR08754)
   L-Histidine[e] + H2O + ATP → ADP + Orthophosphate + H+ + L-Histidine
   Genes: PP4486 and PP4485 and PP4484 and PP4483

743. GTP 7,8-8,9-dihydrolase (IR03559)
   H2O + 4 H+ + GTP → Formamidopyrimidine nucleoside triphosphate
   Genes: (PP1823) or (PP2512)

744. Formamidopyrimidine nucleoside triphosphate 7,8-8,9-dihydrolase (IR04167)
   H2O + Formamidopyrimidine nucleoside triphosphate → Formate + H+ + 2,5-Diaminopyrimidine nucleoside triphosphate
   Genes: (PP1823) or (PP2512)

745. GTP 7,8-8,9-dihydrolase (IR04169)
   2,5-Diaminopyrimidine nucleoside triphosphate → 2,5-Diamino-6-(5'-triphosphoryl-3',4'-trihydroxy-2'-oxopentyl)-amino-4-oxopyrimidine
   Genes: (PP1823) or (PP2512)

746. 2-Amino-4-hydroxy-6-(erythro-1,2,3-trihydroxypropyl)dihydropteridine triphosphate 7,8-8,9-dihydrolase (R) (IR08428)
   2,5-Diamino-6-(5'-triphosphoryl-3',4'-trihydroxy-2'-oxopentyl)-amino-4-oxopyrimidine → 2-Amino-4-hydroxy-6-(erythro-1,2,3-trihydroxypropyl)dihydropteridine triphosphate + H2O + 3 H+
   Genes: (PP1823) or (PP2512)

747. N1-(5-Phospho-D-ribosyl)-AMP 1,6-hydrolase (IR02415)
   H2O + N1-(5-Phospho-D-ribosyl)-AMP → 5-(5-Phospho-D-ribosylaminoformimino)-1-(5-phosphoribosyl)-imidazole-4-carboxamide
   Genes: PP5014

748. N-(5'-Phospho-D-ribosylformimino)-5-amino-1-(5''-phospho-D-ribosyl)-4-imidazolecarboxamide ketol-isomerase (IR04052)
   5-(5-Phospho-D-ribosylaminoformimino)-1-(5-phosphoribosyl)-imidazole-4-carboxamide → N-(5'-Phospho-D-1'-ribulosylformimino)-5-amino-1-(5''-phospho-D-ribosyl)-4-imidazolecarboxamide
   Genes: PP0292

749. LEUabc (IR08771)
   L-Leucine[e] + H2O + ATP → ADP + Orthophosphate + H+ + L-Leucine
   Genes: (PP1141 and PP1140 and PP1139 and PP1138 and PP1137) or (PP2749 and PP2753 and PP2750 and PP2748) or (PP4866 and PP4863 and PP4867 and PP4865 and PP4864) or (PP0619 and PP0617 and PP0616 and PP0618 and PP0615) or (PP2769 and PP2767 and PP2768)

750. L-asparagine transport via ABC system (IR08659)
   L-Asparagine[e] + H2O + ATP → L-Asparagine + ADP + Orthophosphate + H+

751. Vanillate:oxygen oxidoreductase (demethylating) (IR02733)
   Oxygen + Vanillate + NADH → 3,4-Dihydroxybenzoate + H2O + Formaldehyde + NAD+
   Genes: PP3736 and PP3737

752. NADH5 (IR04363)
   Ubiquinone-8 + H+ + NADH → Ubiquinol-8 + NAD+
   Genes: PP4124 and PP4121 and PP4127 and PP4123 and PP4129 and PP4119 and PP4128 and PP4126 and PP4130 and PP4120 and PP4125 and PP4131 and PP4122

753. Phosphoribosyl-ATP pyrophosphohydrolase (IR02264)
   H2O + Phosphoribosyl-ATP + 3 H+ → Pyrophosphate + Phosphoribosyl-AMP
   Genes: PP5015

754. Phosphoribosyl-AMP 1,6-hydrolase (IR02265)
   H2O + Phosphoribosyl-AMP → 4 H+ + 5-(5-Phospho-D-ribosylaminoformimino)-1-(5-phosphoribosyl)-imidazole-4-carboxamide
   Genes: PP5014

755. L-glutamine transport via ABC system (IR08738)
   L-Glutamine[e] + H2O + ATP → ADP + Orthophosphate + L-Glutamine + H+

756. taurine transport via ABC system (IR08840)
   Taurine[e] + H2O + ATP → ADP + Orthophosphate + Taurine + H+
   Genes: PP0233 and PP0232 and PP0231

757. N-Succinyl-LL-2,6-diaminoheptanedioate amidohydrolase (IR01582)
   H2O + N-Succinyl-LL-2,6-diaminoheptanedioate → LL-2,6-Diaminoheptanedioate + Succinate
   Genes: PP1525

758. LL-2,6-Diaminoheptanedioate 2-epimerase (RR01583)
   LL-2,6-Diaminoheptanedioate ⇌ meso-2,6-Diaminoheptanedioate
   Genes: (PP5228) or (PP3790)

759. meso-2,6-Diaminoheptanedioate carboxy-lyase (IR03570)
   meso-2,6-Diaminoheptanedioate + H+ → L-Lysine + CO2
   Genes: (PP2077) or (PP5227)

760. 5,10-Methylenetetrahydrofolate:glycine hydroxymethyltransferase (R) (IR06257)
   3-Hydroxy-N6,N6,N6-trimethyl-L-lysine → Glycine + 4-Trimethylammoniobutanal
   Genes: (PP0671) or (PP0322)

761. 4-Trimethylammoniobutanal:NAD+ oxidoreductase (IR01879)
   H2O + 4-Trimethylammoniobutanal + NAD+ → 4-Trimethylammoniobutanoate + H+ + NADH
   Genes: (PP5278) or (PP2589) or (PP2680) or (PP5258) or (PP3463) or (PP0545) or (PP2694)

762. D-Galacturonate ketol-isomerase (IR03821)
   D-Galacturonate → D-Tagaturonate

763. D-Altronate:NAD+ 3-oxidoreductase (R) (IR05850)
   D-Tagaturonate + H+ + NADH → D-Altronate + NAD+

764. D-Altronate hydro-lyase (IR03694)
   D-Altronate → H2O + 2-Dehydro-3-deoxy-D-gluconate
   Genes: PP2834

765. ATP:2-dehydro-3-deoxy-D-gluconate 6-phosphotransferase (IR03695)
   2-Dehydro-3-deoxy-D-gluconate + ATP → ADP + 2-Dehydro-3-deoxy-6-phospho-D-gluconate + H+
   Genes: PP3378

766. S-(2-Hydroxyacyl)glutathione hydrolase (IR00961)
   H2O + (R)-S-Lactoylglutathione → Glutathione + (R)-Lactate + H+
   Genes: PP4144

767. 6-Hydroxyhexanoate:NADP+ oxidoreductase (IR02695)
   NADP+ + 6-Hydroxyhexanoate → NADPH + H+ + Adipate semialdehyde
   Genes: PP2426

768. 2'-Deoxyguanosine 5'-monophosphate phosphohydrolase (IR03809)
   H2O + dGMP → Orthophosphate + Deoxyguanosine
   Genes: (PP1414) or (PP1620) or (PP2531)

769. GTP pyrophosphate-lyase (cyclizing) (IR03564)
   H+ + GTP → Pyrophosphate + 3',5'-Cyclic GMP
   Genes: PP5222

770. GTP cyclohydrolase II (25drapp) (IR04295)
   3 H2O + GTP → Pyrophosphate + 2,5-Diamino-6-hydroxy-4-(5'-phosphoribosylamino)-pyrimidine + Formate + 2 H+
   Genes: (PP3813) or (PP0522) or (PP0516)

771. DHPPDA2 (IR04297)
   H2O + 2,5-Diamino-6-hydroxy-4-(5'-phosphoribosylamino)-pyrimidine + H+ → 5-Amino-6-(5'-phosphoribosylamino)uracil + NH4+
   Genes: PP0514

772. 5-Amino-6-(5-phosphoribitylamino)uracil:NADP+ 1'-oxidoreductase (R) (IR06374)
   5-Amino-6-(5'-phosphoribosylamino)uracil + NADPH + H+ → NADP+ + 5-Amino-6-(5'-phosphoribitylamino)uracil
   Genes: PP0514

773. PMDPHT (IR08944)
   H2O + 5-Amino-6-(5'-phosphoribitylamino)uracil → Orthophosphate + 4-(1-D-Ribitylamino)-5-amino-2,6-dihydroxypyrimidine
   Genes: PP4565

774. 1-Hydroxy-2-naphthoate + NADH + H+ + Oxygen >=<Naphthalene-1,2-diol + CO2 + NAD+ + H2O (IR03020)
   Oxygen + H+ + 1-Hydroxy-2-naphthoate + NADH → H2O + CO2 + Naphthalene-1,2-diol + NAD+
   Genes: PP3944

775. L-O-Phosphoserine phosphohydrolase (IR00322)
   O-Phospho-L-serine + H2O → L-Serine + Orthophosphate
   Genes: PP4909

776. ARGabc (IR08753)
   L-Arginine[e] + H2O + ATP → ADP + L-Arginine + Orthophosphate + H+
   Genes: PP4486 and PP4485 and PP4484 and PP4483

777. Choline:(acceptor) 1-oxidoreductase (IR01485)
   FAD + Betaine aldehyde + H2O → FADH2 + H+ + Betaine
   Genes: PP5064

778. Cytidine-5'-monophosphate phosphohydrolase (IR00267)
   H2O + CMP → Orthophosphate + Cytidine
   Genes: (PP1414) or (PP1620) or (PP2531)

779. 3alpha,7alpha,12alpha-Trihydroxy-5beta-cholestanoyl-CoA + FAD >=<3alpha,7alpha,12alpha-Trihydroxy-5beta-cholest-24-enoyl-CoA + FADH2 (IR02511)
   FAD + 3alpha,7alpha,12alpha-Trihydroxy-5beta-cholestanoyl-CoA → 3alpha,7alpha,12alpha-Trihydroxy-5beta-cholest-24-enoyl-CoA + FADH2
   Genes: (PP3492) or (PP2216) or (PP0370) or (PP0368) or (PP3725)

780. choline transport via ABC system (IR08640)
   Choline[e] + H2O + ATP → Choline + ADP + Orthophosphate + H+
   Genes: (PP0296 and PP0295 and PP0294) or (PP2775 and PP2774) or (PP3559) or (PP0869 and PP0870 and PP0871 and PP0868)

781. Hydroxybenzoate octaprenyltransferase (IR08915)
   all-trans-Octaprenyl diphosphate + 4-Hydroxybenzoate → Pyrophosphate + 3-Octaprenyl-4-hydroxybenzoate
   Genes: PP5318

782. 3-Octaprenyl-4-hydroxybenzoate >=< 2-Octaprenylphenol + CO2 (IR04164)
   3-Octaprenyl-4-hydroxybenzoate + H+ → 2-Octaprenylphenol + CO2
   Genes: (PP5213) or (PP0548)

783. beta-D-Glucosyl-2-coumarinate glucohydrolase (IR04165)
   H2O + cis-beta-D-Glucosyl-2-hydroxycinnamate → D-Glucose + cis-2-Hydroxy cinnamate
   Genes: PP1403

784. ATP:D-glucose 6-phosphotransferase (IR00149)
   D-Glucose + ATP → ADP + D-Glucose 6-phosphate + H+
   Genes: PP1011

785. D-Glucose-6-phosphate:NADP+ 1-oxoreductase (RR00511)
   D-Glucose 6-phosphate + NADP+ ⇌ D-Glucono-1,5-lactone 6-phosphate + NADPH + H+
   Genes: (PP4042) or (PP1022) or (PP5351)

786. 6-Phospho-D-glucono-1,5-lactone lactonohydrolase (IR01114)
   H2O + D-Glucono-1,5-lactone 6-phosphate → 6-Phospho-D-gluconate + H+
   Genes: PP1023

787. phosphoglucomutase (RR08939)
   D-Glucose 1-phosphate ⇌ D-Glucose 6-phosphate
   Genes: (PP1777) or (PP3578) or (PP5288)

788. P1,P4-Bis(5'-nucleosyl)-tetraphosphate nucleotidebisphosphohydrolase (IR00090)
   H2O + P1,P4-Bis(5'-adenosyl) tetraphosphate → 2 ADP + 2 H+
   Genes: PP0399

789. Indole-3-acetaldehyde:NAD+ oxidoreductase (IR01547)
   H2O + Indole-3-acetaldehyde + NAD+ → Indole-3-acetate + H+ + NADH
   Genes: (PP5278) or (PP2589) or (PP2680) or (PP5258) or (PP3463) or (PP0545) or (PP2694)

790. Nitrate ABC transport (IR09733)
   Nitrate[e] + H2O + ATP → ADP + Orthophosphate + Nitrate + H+
   Genes: PP0207

791. NADH:nitrate oxidoreductase (R) (IR04855)
   Nitrate + H+ + NADH → H2O + Nitrite + NAD+
   Genes: PP1703

792. NTRIR2x (IR04366)
   Nitrite + 5 H+ + 3 NADH → 2 H2O + NH4+ + 3 NAD+
   Genes: PP1706 and PP1705

793. Octanoyl-CoA:oxygen 2-oxidoreductase (IR02156)
   FAD + Octanoyl-CoA → trans-Oct-2-enoyl-CoA + FADH2
   Genes: (PP2437) or (PP2793) or (PP1893)

794. Precorrin 8X 11,12-methylmutase (IR02665)
   Precorrin 8X → Hydrogenobyrinate + 6 H+
   Genes: PP4828

795. Uroporphyrinogen I carboxy-lyase (IR02596)
   Uroporphyrinogen I → 4 CO2 + Coproporphyrinogen I
   Genes: PP5074

796. ATP:D-glucose 6-phosphotransferase (IR00819)
   D-Mannose + ATP → ADP + D-Mannose 6-phosphate + H+

797. D-Mannose 6-phosphate 1,6-phosphomutase (RR01014)
   D-Mannose 6-phosphate ⇌ D-Mannose 1-phosphate
   Genes: (PP1777) or (PP5288)

798. GDP:D-mannose-1-phosphate guanylyltransferase (RR00546)
   GDP + D-Mannose 1-phosphate + H+ ⇌ Orthophosphate + GDPmannose
   Genes: (PP1776) or (PP1277)

799. GDPmannose 4,6-hydro-lyase (IR00548)
   GDPmannose → H2O + GDP-4-dehydro-6-deoxy-D-mannose
   Genes: PP1799

800. GDP-D-mannose:NAD+ 6-oxidoreductase (IR00544)
   H2O + GDPmannose + 2 NAD+ → GDP-D-mannuronate + 3 H+ + 2 NADH
   Genes: PP1288

801. GTP:alpha-D-mannose-1-phosphate guanylyltransferase (IR00547)
   D-Mannose 1-phosphate + H+ + GTP → Pyrophosphate + GDPmannose
   Genes: PP1277

802. Lauroyl-CoA:(acceptor) 2,3-oxidoreductase (IR03952)
   FAD + Lauroyl-CoA → 2-trans-Dodecenoyl-CoA + FADH2
   Genes: (PP2437) or (PP2793) or (PP1893)

803. sn-Glycero-3-phosphoethanolamine glycerophosphohydrolase (IR00894)
   H2O + sn-Glycero-3-phosphoethanolamine → sn-Glycerol 3-phosphate + Ethanolamine + H+
   Genes: PP2152

804. Ethanolamine ammonia-lyase (IR00444)
   Ethanolamine → Acetaldehyde + NH4+
   Genes: PP0542 and PP0543

805. 5-Hydroxy-L-tryptophan decarboxy-lyase (IR01558)
   5-Hydroxy-L-tryptophan → 3-(2-Aminoethyl)-1H-indol-5-ol + CO2
   Genes: PP2552

806. myo-Inositol 4-phosphate phosphahydrolase (IR00747)
   myo-Inositol 4-phosphate + H2O → myo-Inositol + Orthophosphate + 2 H+
   Genes: PP0838

807. Hydrogen selenide:NADP+ oxidoreductase (R) (IR06463)
   Selenite + 3 NADP+ + 10 H+ → 3 H2O + Selenide + 3 NADPH
   Genes: PP0860 and PP2371

808. ATP:selenide, water phosphotransferase (RR02085)
   H2O + Selenide + ATP ⇌ Selenophosphate + Orthophosphate + AMP
   Genes: PP0823

809. Sarcosine:oxygen oxidoreductase (demethylating) (IR00335)
   H2O + Sarcosine + Oxygen → Glycine + H2O2 + Formaldehyde
   Genes: (PP3775) or (PP0326 and PP0325 and PP0324 and PP0323)

810. ADPribose ribophosphohydrolase (IR00679)
   ADPribose + H2O → D-Ribose 5-phosphate + AMP + 2 H+
   Genes: PP4919

811. ATP:NAD+ 2'-phosphotransferase (IR00074)
   ATP + NAD+ → ADP + NADP+ + H+
   Genes: PP2012

812. ATP:L-homoserine O-phosphotransferase (IR00986)
   ATP + L-Homoserine → ADP + O-Phospho-L-homoserine + H+
   Genes: PP0121

813. O-Phospho-L-homoserine phospho-lyase (adding water) (IR00890)
   H2O + O-Phospho-L-homoserine → Orthophosphate + L-Threonine
   Genes: (PP0662) or (PP1471)

814. N-(5-Phospho-beta-D-ribosyl)anthranilate ketol-isomerase (IR02024)
   N-(5-Phospho-D-ribosyl)anthranilate → 1-(2-Carboxyphenylamino)-1'-deoxy-D-ribulose 5'-phosphate
   Genes: PP1995

815. 1-(2-Carboxyphenylamino)-1-deoxy-D-ribulose-5-phosphatecarboxy-lyase(cyclizing) (IR02023)
   1-(2-Carboxyphenylamino)-1'-deoxy-D-ribulose 5'-phosphate + H+ → H2O + Indoleglycerol phosphate + CO2
   Genes: PP0422

816. SULabc (IR08708)
   Sulfate[e] + H2O + ATP → ADP + Sulfate + Orthophosphate + H+
   Genes: PP0239 and PP0240 and PP0237

817. RIBabc (IR08872)
   D-Ribose[e] + H2O + ATP → ADP + Orthophosphate + D-Ribose + H+
   Genes: PP2456 and PP2459 and PP2455 and PP2454

818. L-Cystine Lysteine-lyase (deaminating) (IR01353)
   H2O + L-Cystine → Pyruvate + Thiocysteine + NH4+
   Genes: PP4594

819. Cob(I)yrinate a,c diamide + ATP >=<Adenosyl cobyrinate a,c diamide + Pyrophosphate + Orthophosphate (IR02684)
   Cob(I)yrinate a,c diamide + H2O + ATP → Adenosyl cobyrinate a,c diamide + Pyrophosphate + Orthophosphate
   Genes: PP1672

820. Selenomethionine methanethiol-lyase (deaminating) (IR04106)
   Selenomethionine + H2O → Methaneselenol + NH4+ + 2-Oxobutanoate
   Genes: PP1308

821. (5-Glutamyl)-peptide:amino-acid 5-glutamyltransferase (IR03959)
   H2O + Leukotriene C4 → Glutamate + Leukotriene D4
   Genes: (PP4659) or (PP3535)

822. Orotidine-5'-phosphate carboxy-lyase (IR00616)
   Orotidine 5'-phosphate + H+ → UMP + CO2
   Genes: PP1815

823. Glucose dehydrogenase (membrane) (IR09304)
   D-Glucose[e] + NADP+ → 1,5-Gluconolactone[e] + NADPH + H+
   Genes: PP1444

824. Gluconolactonase (IR09305)
   1,5-Gluconolactone[e] + H2O[e] → D-Gluconic acid[e] + H+[e]

825. Gluconate dehydrogenase (membrane) (IR09306)
   D-Gluconic acid[e] + NADP+ → 2-Dehydro-D-gluconate[e] + NADPH + H+
   Genes: PP3382 and PP3384 and PP3383

826. GLYBabc (IR08641)
   Betaine[e] + H2O + ATP → ADP + Orthophosphate + H+ + Betaine
   Genes: (PP0296 and PP0295 and PP0294) or (PP2775 and PP2774) or (PP3559) or (PP0869 and PP0870 and PP0871 and PP0868)

827. Hydorogen-peroxide:hydrogen-peroxide oxidoreductase (IR00006)
   2 H2O2 → 2 H2O + Oxygen
   Genes: (PP2887) or (PP0115) or (PP0481) or (PP3668)

828. O-Phospho-4-hydroxy-L-threonine phospho-lyase (adding water) (IR02630)
   H2O + O-Phospho-4-hydroxy-L-threonine → Orthophosphate + 4-Hydroxy-L-threonine
   Genes: (PP0662) or (PP1471)

829. cis-2-Methyl-5-isopropylhexa-2,5-dienoyl-CoA hydro-lyase (IR03386)
   H2O + cis-2-Methyl-5-isopropylhexa-2,5-dienoyl-CoA → 3-Hydroxy-2,6-dimethyl-5-methylene-heptanoyl-CoA
   Genes: (PP2136) or (PP3283) or (PP3491) or (PP2217) or (PP4066) or (PP1412) or (PP1845) or (PP4030)

830. 1D-myo-Inositol 3-phosphate phosphahydrolase (IR00748)
   1D-myo-Inositol 3-phosphate + H2O → myo-Inositol + Orthophosphate + 2 H+
   Genes: PP0838

831. Adenosine 5'-monophosphate phosphohydrolase (IR03505)
   H2O + AMP → Orthophosphate + Adenosine
   Genes: (PP1414) or (PP1620) or (PP2531)

832. Hydorogen-peroxide:hydrogen-peroxide oxidoreductase (IR01542)
   2 Oxygen + 2 3-Hydroxyanthranilate → 2 H2O2 + 2 H+ + Cinnavalininate
   Genes: (PP2887) or (PP0115) or (PP0481) or (PP3668)

833. Aldehyde:NAD+ oxidoreductase (IR03345)
   H2O + Perillyl aldehyde + NAD+ → Perillic acid + H+ + NADH
   Genes: (PP5278) or (PP2589) or (PP2680) or (PP5258) or (PP3463) or (PP0545) or (PP2694)

834. Glucose ABC transport (IR09592)
   D-Glucose[e] + H2O + ATP → ADP + D-Glucose + Orthophosphate + H+
   Genes: PP1018 and PP1016 and PP1017

835. CYSabc (IR08663)
   L-Cysteine[e] + H2O + ATP → ADP + L-Cysteine + Orthophosphate + H+
   Genes: PP0226 and PP0227 and PP0225

836. N-Acetylmuramoyl-Ala amidohydrolase (IR02286)
   H2O + N-Acetylmuramoyl-Ala → N-Acetyl-D-muramoate + L-Alanine
   Genes: (PP4897) or (PP0130)

837. trans-2-Methyl-5-isopropylhexa-2,5-dienoyl-CoA hydro-lyase (IR03387)
   H2O + trans-2-Methyl-5-isopropylhexa-2,5-dienoyl-CoA → 3-Hydroxy-2,6-dimethyl-5-methylene-heptanoyl-CoA
   Genes: (PP2136) or (PP3283) or (PP3491) or (PP2217) or (PP4066) or (PP1412) or (PP1845) or (PP4030)

838. NADH6 (IR08605)
   2 Ubiquinone-8 + 9 H+ + 2 NADH → 7 H+[e] + 2 Ubiquinol-8 + 2 NAD+
   Genes: PP4124 and PP4121 and PP4127 and PP4123 and PP4129 and PP4119 and PP4128 and PP4126 and PP4130 and PP4120 and PP4125 and PP4131 and PP4122

839. SPMDabc (IR08816)
   Spermidine[e] + H2O + ATP → ADP + Orthophosphate + H+ + Spermidine
   Genes: (PP3845) or (PP0414 and PP0412 and PP0411 and PP0413) or (PP5341) or (PP5181 and PP5177 and PP5178 and PP5180 and PP5179)

840. ATP:pyridoxal 5'-phosphotransferase (IR01079)
   Pyridoxine + ATP → ADP + H+ + Pyridoxine phosphate
   Genes: PP5357

841. Imidazole acetaldehyde:NAD+ oxidoreductase (IR03994)
   H2O + Imidazole-4-acetaldehyde + NAD+ → Imidazole-4-acetate + H+ + NADH
   Genes: (PP5278) or (PP2589) or (PP2680) or (PP5258) or (PP3463) or (PP0545) or (PP2694)

842. (3S)-3-Hydroxyacyl-CoA:NAD+ oxidoreductase (IR02979)
   (Hydroxymethylphenyl)succinyl-CoA + NAD+ → Benzoylsuccinyl-CoA + H+ + NADH
   Genes: (PP2136) or (PP2047) or (PP0302) or (PP2214)

843. Selenocystathionine Lysteine-lyase (deaminating) (IR04162)
   H2O + Selenocystathionine → NH4+ + Selenocysteine + 2-Oxobutanoate
   Genes: PP4594

844. (S)-Dihydroorotate:oxygen oxidoreductase (IR01046)
   Oxygen + (S)-Dihydroorotate → Orotate + H2O2
   Genes: PP2095

845. D-Glucuronolactone:NAD+ oxidoreductase (IR01705)
   2 H2O + D-Glucuronolactone + NAD+ → D-Glucarate + 3 H+ + NADH
   Genes: (PP5278) or (PP2589) or (PP2680) or (PP5258) or (PP3463) or (PP0545) or (PP2694)

846. phosphate transport via ABC system (IR08824)
   Orthophosphate[e] + H2O + ATP → ADP + 2 Orthophosphate + H+
   Genes: (PP3845) or (PP0414 and PP0412 and PP0411 and PP0413) or (PP5341) or (PP5181 and PP5177 and PP5178 and PP5180 and PP5179)

847. putrescine transport via ABC system (IR08815)
   Putrescine[e] + H2O + ATP → ADP + Putrescine + Orthophosphate + H+
   Genes: (PP3845) or (PP0414 and PP0412 and PP0411 and PP0413) or (PP5341) or (PP5181 and PP5177 and PP5178 and PP5180 and PP5179)

848. 2-Hexaprenyl-6-methoxyphenol + Oxygen >=<2-Hexaprenyl-6-methoxy-1,4-benzoquinone + H2O (IR02601)
   Oxygen + 2-Hexaprenyl-6-methoxyphenol → 2-Hexaprenyl-6-methoxy-1,4-benzoquinone + H2O
   Genes: PP5199

849. thiosulfate transport via ABC system (IR08833)
   Thiosulfate[e] + H2O + ATP → ADP + Thiosulfate + Orthophosphate + H+
   Genes: PP5170 and PP5168 and PP5169 and PP5171

850. acetylornithine deacetylation (IR08876)
   N2-Acetyl-L-ornithine + H2O → Acetate + L-Ornithine
   Genes: (PP5186) or (PP3571)

851. 3-Hydroxy-L-tyrosine carboxy-lyase (IR01137)
   3,4-Dihydroxy-L-phenylalanine → 4-(2-Aminoethyl)-1,2-benzenediol + CO2
   Genes: PP2552

852. AMP phosphoribohydrolase (IR03504)
   H2O + AMP → D-Ribose 5-phosphate + Adenine
   Genes: PP4779

853. (R)-2,3-Dihydroxy-3-methylbutanoate hydro-lyase (IR02475)
   (R)-2,3-Dihydroxy-3-methylbutanoate → H2O + 3-Methyl-2-oxobutanoate
   Genes: PP5128

854. L-Valine:NAD+ oxidoreductase(deaminating) (RR03658)
   H2O + L-Valine + NAD+ ⇌ NH4+ + H+ + 3-Methyl-2-oxobutanoate + NADH
   Genes: PP4617

855. 3-Methyl-2-oxobutanoate:NAD+ oxidoreductase(CoA-mehtylpropanoylating) (IR00764)
   3-Methyl-2-oxobutanoate + CoA + NAD+ → 2-Methylpropanoyl-CoA + CO2 + NADH
   Genes: PP4404 and PP4401 and PP4402 and PP4403

856. 2-Methylpropanoyl-CoA:(acceptor) 2,3-oxidoreductase (IR01534)
   FAD + 2-Methylpropanoyl-CoA → 2-Methylprop-2-enoyl-CoA + FADH2
   Genes: (PP2437) or (PP2793)

857. (S)-3-Hydroxyisobutyryl-CoA hydro-lyase (IR02357)
   H2O + 2-Methylprop-2-enoyl-CoA → (S)-3-Hydroxyisobutyryl-CoA
   Genes: (PP2136) or (PP3283) or (PP3491) or (PP2217) or (PP4066) or (PP1412) or (PP1845) or (PP4030)

858. (S)-3-Hydroxyisobutyryl-CoA hydrolase (IR04182)
   H2O + (S)-3-Hydroxyisobutyryl-CoA → (S)-3-Hydroxyisobutyrate + CoA

859. 3-Hydroxy-2-methylpropanoate:NAD+ oxidoreductase (RR04183)
   (S)-3-Hydroxyisobutyrate + NAD+ ⇌ (S)-Methylmalonate semialdehyde + H+ + NADH
   Genes: (PP2136) or (PP4666) or (PP2047) or (PP0302) or (PP2214) or (PP1143)

860. (S)-Methylmalonate semialdehyde:NAD+ oxidoreductase(CoA-propanoylating) (IR00589)
   (S)-Methylmalonate semialdehyde + CoA + NAD+ → Propanoyl-CoA + CO2 + H+ + NADH
   Genes: (PP0597) or (PP4667)

861. (S)-Methylmalonate semialdehyde:NAD+ oxidoreductase (IR03961)
   H2O + (S)-Methylmalonate semialdehyde + NAD+ → Methylmalonate + H+ + NADH
   Genes: (PP5278) or (PP2589) or (PP2680) or (PP5258) or (PP3463) or (PP0545) or (PP2694)

862. 5-Hydroxyindoleacetaldehyde:NAD+ oxidoreductase (IR04157)
   H2O + 5-Hydroxyindoleacetaldehyde + NAD+ → 5-Hydroxyindoleacetate + H+ + NADH
   Genes: (PP5278) or (PP2589) or (PP2680) or (PP5258) or (PP3463) or (PP0545) or (PP2694)

863. trans-4-Hydroxy-L-proline:NAD+ oxidoreductase (IR01889)
   FAD + trans-4-Hydroxy-L-proline → L-1-Pyrroline-3-hydroxy-5-carboxylate + FADH2
   Genes: PP4947

864. L-1-Pyrroline-3-hydroxy-5-carboxylate:NAD+ oxidoreductase (IR02477)
   L-1-Pyrroline-3-hydroxy-5-carboxylate + 2 H2O + NAD+ → L-erythro-4-Hydroxyglutamate + H+ + NADH
   Genes: PP4947

865. L-erythro-4-Hydroxyglutamate:NAD+ oxidoreductase (IR04172)
   L-erythro-4-Hydroxyglutamate + H+ + NADH → H2O + L-4-Hydroxyglutamate semialdehyde + NAD+
   Genes: PP4947

866. GLUabc (IR08747)
   L-Glutamate[e] + H2O + ATP → L-Glutamate + ADP + Orthophosphate + H+
   Genes: PP1070 and PP1069 and PP1071 and PP1068

867. beta-D-Glucoside glucohydrolase (IR00019)
   Cellobiose + H2O → 2 beta-D-Glucose
   Genes: PP1403

868. VALabc (IR08770)
   L-Valine[e] + H2O + ATP → ADP + L-Valine + Orthophosphate + H+
   Genes: (PP1141 and PP1140 and PP1139 and PP1138 and PP1137) or (PP2749 and PP2753 and PP2750 and PP2748) or (PP4866 and PP4863 and PP4867 and PP4865 and PP4864) or (PP0619 and PP0617 and PP0616 and PP0618 and PP0615) or (PP2769 and PP2767 and PP2768)

869. Nicotinamide ribonucleotide phosphohydrolase (IR01287)
   Nicotinamide D-ribonucleotide + H2O → N-Ribosylnicotinamide + Orthophosphate
   Genes: (PP1414) or (PP1620) or (PP2531)

870. N-Ribosylnicotinamide ribohydrolase (IR00806)
   H2O + N-Ribosylnicotinamide → Nicotinamide + D-Ribose + H+
   Genes: PP2460

871. 2'-Deoxycytidine 5'-monophosphate phosphohydrolase (IR00909)
   H2O + dCMP → Deoxycytidine + Orthophosphate
   Genes: (PP1414) or (PP1620) or (PP2531)

872. Protoporphyrin ferro-lyase (IR00156)
   Iron + Protoporphyrin → Heme + 2 H+
   Genes: PP0744

873. Gallate:oxygen 4,5-oxidoreductase (decyclizing) (IR02048)
   Gallate + Oxygen → 4-Carboxy-2-hydroxyhexa-2,4-dienedioate
   Genes: PP2518

874. ATP:GTP 3'-pyrophosphotransferase (IR03560)
   ATP + GTP → Guanosine 3'-diphosphate 5'-triphosphate + AMP + H+
   Genes: PP1656

875. Guanosine 3'-diphosphate 5'-triphosphate 5'-phosphohydrolase (RR01974)
   H2O + Guanosine 3'-diphosphate 5'-triphosphate ⇌ Guanosine 3',5'-bis(diphosphate) + Orthophosphate + H+
   Genes: PP5216

876. Guanosine-3',5'-bis(diphosphate) 3'-pyrophosphohydrolase (RR00173)
   Guanosine 3',5'-bis(diphosphate) + H2O ⇌ GDP + Pyrophosphate
   Genes: PP5302

877. L-proline transport via ABC system (IR08823)
   L-Proline[e] + H2O + ATP → ADP + L-Proline + Orthophosphate + H+
   Genes: (PP0296 and PP0295 and PP0294) or (PP2775 and PP2774) or (PP3559) or (PP0869 and PP0870 and PP0871 and PP0868)

878. 3-Ureidoisobutyrate amidohydrolase (IR02526)
   H2O + H+ + 3-Ureidoisobutyrate → 3-Aminoisobutanoate + CO2 + NH4+
   Genes: (PP0614) or (PP4034)

879. glycogen phosphorylase (IR04311)
   Glycogen + Orthophosphate → D-Glucose 1-phosphate
   Genes: PP5041

880. ATP:alpha-D-glucose-1-phosphate adenyltransferase (IR00601)
   D-Glucose 1-phosphate + H+ + ATP → Pyrophosphate + ADPglucose

881. glycogen synthase (ADPGlc) (IR04310)
   ADPglucose → ADP + Glycogen + H+
   Genes: PP4050